# Carbon metabolism - Klebsiella pneumoniae subsp. pneumoniae KPNIH10
KEGG pathway kpc01200
Organism: Klebsiella pneumoniae subsp. pneumoniae KPNIH10 (Prokaryotes > Bacteria > Enterobacteria > Klebsiella)
The steps and any description are KEGG's general ones. This genome's genes are matched to them by orthology.
Class: Pathway map

Carbon metabolism is the most basic aspect of life. This map presents an overall view of central carbon metabolism, where the number of carbons is shown for each compound denoted by a circle, excluding a cofactor (CoA, CoM, THF, or THMPT) that is replaced by an asterisk. The map contains carbon utilization pathways of glycolysis (map00010), pentose phosphate pathway (map00030), and citrate cycle (map00020), and six known carbon fixation pathways (map00710 and map00720) as well as some pathways of methane metabolism (map00680). The six carbon fixation pathways are: (1) reductive pentose phosphate cycle (Calvin cycle) in plants and cyanobacteria that perform oxygenic photosynthesis, (2) reductive citrate cycle in photosynthetic green sulfur bacteria and some chemolithoautotrophs, (3) 3-hydroxypropionate bi-cycle in photosynthetic green nonsulfur bacteria, two variants of 4-hydroxybutyrate pathways in Crenarchaeota called (4) hydroxypropionate-hydroxybutyrate cycle and (5) dicarboxylate-hydroxybutyrate cycle, and (6) reductive acetyl-CoA pathway in methanogenic bacteria.

[Pentose phosphate pathway (Pentose phosphate cycle) (module M00004, complete in this genome)]
1) beta-D-Glucose 6-phosphate => D-Glucono-1,5-lactone 6-phosphate. beta-D-Glucose 6-phosphate + NADP+ <=> D-Glucono-1,5-lactone 6-phosphate + NADPH + H+ (R02736, EC 1.1.1.363, 1.1.1.49). Catalysed by glucose-6-phosphate 1-dehydrogenase: KPNIH10_16605. Alternatively: beta-D-Glucose 6-phosphate + NAD+ <=> D-Glucono-1,5-lactone 6-phosphate + NADH + H+ (R10907, EC 1.1.1.363). Catalysed by glucose-6-phosphate 1-dehydrogenase: KPNIH10_16605.
2) D-Glucono-1,5-lactone 6-phosphate => 6-Phospho-D-gluconate. D-Glucono-1,5-lactone 6-phosphate + H2O <=> 6-Phospho-D-gluconate (R02035, EC 3.1.1.31). Catalysed by 6-phosphogluconolactonase: KPNIH10_02500, KPNIH10_08055.
3) 6-Phospho-D-gluconate => D-Ribulose 5-phosphate. 6-Phospho-D-gluconate + NADP+ <=> D-Ribulose 5-phosphate + CO2 + NADPH + H+ (R01528, EC 1.1.1.44). Catalysed by 6-phosphogluconate dehydrogenase: KPNIH10_17415. Alternatively: 6-Phospho-D-gluconate + NAD+ <=> D-Ribulose 5-phosphate + CO2 + NADH + H+ (R10221, EC 1.1.1.343). Catalysed by 6-phosphogluconate dehydrogenase: KPNIH10_17415.
4) D-Ribulose 5-phosphate <=> D-Xylulose 5-phosphate (R01529, EC 5.1.3.1). Catalysed by ribulose-phosphate 3-epimerase: KPNIH10_24435.
5) From the product of step 3: D-Ribulose 5-phosphate <=> D-Ribose 5-phosphate. D-Ribose 5-phosphate <=> D-Ribulose 5-phosphate (R01056, EC 5.3.1.6). Catalysed by ribose 5-phosphate isomerase A: KPNIH10_21990.
6) D-Ribose 5-phosphate + D-Xylulose 5-phosphate <=> Sedoheptulose 7-phosphate + D-Glyceraldehyde 3-phosphate. Sedoheptulose 7-phosphate + D-Glyceraldehyde 3-phosphate <=> D-Ribose 5-phosphate + D-Xylulose 5-phosphate (R01641, EC 2.2.1.1). Catalysed by transketolase: KPNIH10_07155, KPNIH10_07160, KPNIH10_08305, KPNIH10_08310, KPNIH10_18885, KPNIH10_22030.
7) Sedoheptulose 7-phosphate + D-Glyceraldehyde 3-phosphate <=> D-Erythrose 4-phosphate + D-Fructose 6-phosphate (R08575, EC 2.2.1.2). Catalysed by transaldolase: KPNIH10_03655, KPNIH10_18880.
8) D-Erythrose 4-phosphate + D-Xylulose 5-phosphate <=> D-Fructose 6-phosphate + D-Glyceraldehyde 3-phosphate. D-Fructose 6-phosphate + D-Glyceraldehyde 3-phosphate <=> D-Erythrose 4-phosphate + D-Xylulose 5-phosphate (R01067, EC 2.2.1.1). Catalysed by transketolase: KPNIH10_07155, KPNIH10_07160, KPNIH10_08305, KPNIH10_08310, KPNIH10_18885, KPNIH10_22030.
9) D-Fructose 6-phosphate <=> alpha-D-Glucose 6-phosphate. alpha-D-Glucose 6-phosphate <=> D-Fructose 6-phosphate (R13199, EC 5.3.1.9). Catalysed by glucose-6-phosphate isomerase: pgi (KPNIH10_01345).
10) alpha-D-Glucose 6-phosphate <=> beta-D-Glucose 6-phosphate (R02739, EC 5.3.1.9). Catalysed by glucose-6-phosphate isomerase: pgi.

[Glycolysis (Embden-Meyerhof pathway), glucose => pyruvate (module M00001, complete in this genome)]
1) alpha-D-Glucose => alpha-D-Glucose 6-phosphate. ATP + alpha-D-Glucose <=> ADP + alpha-D-Glucose 6-phosphate (R01786, EC 2.7.1.2). Catalysed by glucokinase: glk (KPNIH10_18575).
2) alpha-D-Glucose 6-phosphate <=> D-Fructose 6-phosphate. Reaction R13199 (pgi), as in step 9 of module M00004.
3) D-Fructose 6-phosphate => D-Fructose 1,6-bisphosphate. ATP + D-Fructose 6-phosphate <=> ADP + D-Fructose 1,6-bisphosphate (R00756, EC 2.7.1.11). Catalysed by 6-phosphofructokinase 1: KPNIH10_00235, KPNIH10_00390; 6-phosphofructokinase 2: KPNIH10_15650.
4) D-Fructose 1,6-bisphosphate <=> Glycerone phosphate + D-Glyceraldehyde 3-phosphate (R01068, EC 4.1.2.13). Catalysed by fructose-bisphosphate aldolase, class II: KPNIH10_00250, KPNIH10_05455, KPNIH10_22015; fructose-bisphosphate aldolase, class I: KPNIH10_17630.
5) Glycerone phosphate <=> D-Glyceraldehyde 3-phosphate. D-Glyceraldehyde 3-phosphate <=> Glycerone phosphate (R01015, EC 5.3.1.1). Catalysed by triosephosphate isomerase (TIM): KPNIH10_25710.
6) D-Glyceraldehyde 3-phosphate <=> 3-Phospho-D-glyceroyl phosphate. D-Glyceraldehyde 3-phosphate + Orthophosphate + NAD+ <=> 3-Phospho-D-glyceroyl phosphate + NADH + H+ (R01061, EC 1.2.1.12). Catalysed by glyceraldehyde 3-phosphate dehydrogenase (phosphorylating): KPNIH10_10335, KPNIH10_12035, KPNIH10_13185.
7) 3-Phospho-D-glyceroyl phosphate <=> 3-Phospho-D-glycerate. ATP + 3-Phospho-D-glycerate <=> ADP + 3-Phospho-D-glyceroyl phosphate (R01512, EC 2.7.2.3). Catalysed by phosphoglycerate kinase: KPNIH10_22020.
8) 3-Phospho-D-glycerate <=> 2-Phospho-D-glycerate. 2-Phospho-D-glycerate <=> 3-Phospho-D-glycerate (R01518, EC 5.4.2.11, 5.4.2.12). Catalysed by 2,3-bisphosphoglycerate-dependent phosphoglycerate mutase: gpmA (KPNIH10_07990); 2,3-bisphosphoglycerate-independent phosphoglycerate mutase: KPNIH10_25465; 2,3-bisphosphoglycerate-dependent phosphoglycerate mutase: KPNIH10_03585.
9) 2-Phospho-D-glycerate <=> Phosphoenolpyruvate. 2-Phospho-D-glycerate <=> Phosphoenolpyruvate + H2O (R00658, EC 4.2.1.11). Catalysed by enolase 1/2/3: eno (KPNIH10_20910).
10) Phosphoenolpyruvate => Pyruvate. ATP + Pyruvate <=> ADP + Phosphoenolpyruvate (R00200, EC 2.7.1.40). Catalysed by pyruvate kinase: KPNIH10_15380, KPNIH10_16615.

[Citrate cycle (TCA cycle, Krebs cycle) (module M00009, complete in this genome)]
1) Acetyl-CoA + Oxaloacetate <=> Citrate. Citrate + CoA <=> Acetyl-CoA + H2O + Oxaloacetate (R00351, EC 2.3.3.1). Catalysed by citrate synthase: gltA (KPNIH10_06520), gltA (KPNIH10_07825).
2) Citrate => Isocitrate. Citrate <=> cis-Aconitate + H2O (R01325, EC 4.2.1.3). Catalysed by aconitate hydratase: KPNIH10_10790; aconitate hydratase 2 / 2-methylisocitrate dehydratase: KPNIH10_04245. Then: Isocitrate <=> cis-Aconitate + H2O (R01900, EC 4.2.1.3). Catalysed by aconitate hydratase: KPNIH10_10790; aconitate hydratase 2 / 2-methylisocitrate dehydratase: KPNIH10_04245. Alternatively: Citrate <=> Isocitrate (R01324, EC 4.2.1.3). Catalysed by aconitate hydratase: KPNIH10_10790; aconitate hydratase 2 / 2-methylisocitrate dehydratase: KPNIH10_04245.
3) Isocitrate => 2-Oxoglutarate. Isocitrate + NADP+ <=> Oxalosuccinate + NADPH + H+ (R01899, EC 1.1.1.42). Catalysed by isocitrate dehydrogenase: KPNIH10_10065. Then: Oxalosuccinate <=> 2-Oxoglutarate + CO2 (R00268, EC 1.1.1.42). Catalysed by isocitrate dehydrogenase: KPNIH10_10065. Alternatively: Isocitrate + NADP+ <=> 2-Oxoglutarate + CO2 + NADPH + H+ (R00267, EC 1.1.1.42). Catalysed by isocitrate dehydrogenase: KPNIH10_10065.
4) 2-Oxoglutarate + Enzyme N6-(lipoyl)lysine => [Dihydrolipoyllysine-residue succinyltransferase] S-succinyldihydrolipoyllysine. 2-Oxoglutarate + Thiamin diphosphate <=> 3-Carboxy-1-hydroxypropyl-ThPP + CO2 (R00621, EC 1.2.4.2). Catalysed by 2-oxoglutarate dehydrogenase E1 component: KPNIH10_07850. Then: 3-Carboxy-1-hydroxypropyl-ThPP + Enzyme N6-(lipoyl)lysine <=> [Dihydrolipoyllysine-residue succinyltransferase] S-succinyldihydrolipoyllysine + Thiamin diphosphate (R03316, EC 1.2.4.2). Catalysed by 2-oxoglutarate dehydrogenase E1 component: KPNIH10_07850. Alternatively: 2-Oxoglutarate + Enzyme N6-(lipoyl)lysine <=> [Dihydrolipoyllysine-residue succinyltransferase] S-succinyldihydrolipoyllysine + CO2 (R01700, EC 1.2.4.2). Catalysed by 2-oxoglutarate dehydrogenase E1 component: KPNIH10_07850.
5) [Dihydrolipoyllysine-residue succinyltransferase] S-succinyldihydrolipoyllysine => Succinyl-CoA + Enzyme N6-(dihydrolipoyl)lysine. Succinyl-CoA + Enzyme N6-(dihydrolipoyl)lysine <=> CoA + [Dihydrolipoyllysine-residue succinyltransferase] S-succinyldihydrolipoyllysine (R02570, EC 2.3.1.61). Catalysed by 2-oxoglutarate dehydrogenase E2 component (dihydrolipoamide succinyltransferase): KPNIH10_07855.
6) Enzyme N6-(dihydrolipoyl)lysine => Enzyme N6-(lipoyl)lysine. Enzyme N6-(dihydrolipoyl)lysine + NAD+ <=> Enzyme N6-(lipoyl)lysine + NADH + H+ (R07618, EC 1.8.1.4). Catalysed by dihydrolipoyl dehydrogenase: KPNIH10_04225, KPNIH10_05000.
7) Succinyl-CoA <=> Succinate. ATP + Succinate + CoA <=> ADP + Orthophosphate + Succinyl-CoA (R00405, EC 6.2.1.5). Catalysed by succinyl-CoA synthetase alpha subunit: KPNIH10_07865; succinyl-CoA synthetase beta subunit: sucC (KPNIH10_07860).
8) Succinate <=> Fumarate. Quinone + Succinate <=> Hydroquinone + Fumarate (R02164, EC 1.3.5.1). Catalysed by succinate dehydrogenase flavoprotein subunit: sdhA (KPNIH10_07840); succinate dehydrogenase iron-sulfur subunit: sdhB (KPNIH10_07845); succinate dehydrogenase cytochrome b subunit: sdhC (KPNIH10_07830); succinate dehydrogenase membrane anchor subunit: sdhD (KPNIH10_07835); succinate dehydrogenase flavoprotein subunit: KPNIH10_02070; succinate dehydrogenase iron-sulfur subunit: KPNIH10_02065; succinate dehydrogenase subunit C: KPNIH10_02060; succinate dehydrogenase subunit D: KPNIH10_02055.
9) Fumarate <=> (S)-Malate. (S)-Malate <=> Fumarate + H2O (R01082, EC 4.2.1.2). Catalysed by fumarate hydratase, class I: KPNIH10_12105, KPNIH10_12255; fumarate hydratase, class II: fumC (KPNIH10_12110).
10) (S)-Malate => Oxaloacetate. (S)-Malate + NAD+ <=> Oxaloacetate + NADH + H+ (R00342, EC 1.1.1.37). Catalysed by malate dehydrogenase: KPNIH10_23760. Alternatively: (S)-Malate + Quinone <=> Oxaloacetate + Hydroquinone (R00361, EC 1.1.5.4). Catalysed by malate dehydrogenase (quinone): KPNIH10_12295, KPNIH10_18035.

[Glyoxylate cycle (module M00012, complete in this genome)]
1) Acetyl-CoA + Oxaloacetate <=> Citrate. Reaction R00351 (gltA), as in step 1 of module M00009.
2) Citrate => cis-Aconitate. Reaction R01325 (KPNIH10_10790, KPNIH10_04245), as in step 2 of module M00009.
3) cis-Aconitate => Isocitrate. Reaction R01900 (KPNIH10_10790, KPNIH10_04245), as in step 2 of module M00009.
4) Isocitrate => Glyoxylate. Isocitrate <=> Succinate + Glyoxylate (R00479, EC 4.1.3.1). Catalysed by isocitrate/methylisocitrate lyase: KPNIH10_01260.
5) Acetyl-CoA + Glyoxylate <=> (S)-Malate. (S)-Malate + CoA <=> Acetyl-CoA + H2O + Glyoxylate (R00472, EC 2.3.3.9). Catalysed by malate synthase: KPNIH10_01255.
6) (S)-Malate <=> Oxaloacetate. Reaction R00342 (KPNIH10_23760), as in step 10 of module M00009.

[Entner-Doudoroff pathway, glucose-6P => glyceraldehyde-3P + pyruvate (module M00008, complete in this genome)]
1) beta-D-Glucose 6-phosphate => D-Glucono-1,5-lactone 6-phosphate. Reaction R02736 (KPNIH10_16605), as in step 1 of module M00004.
2) D-Glucono-1,5-lactone 6-phosphate => 6-Phospho-D-gluconate. Reaction R02035 (KPNIH10_02500, KPNIH10_08055), as in step 2 of module M00004.
3) 6-Phospho-D-gluconate => 2-Dehydro-3-deoxy-6-phospho-D-gluconate. 6-Phospho-D-gluconate <=> 2-Dehydro-3-deoxy-6-phospho-D-gluconate + H2O (R02036, EC 4.2.1.12). Catalysed by phosphogluconate dehydratase: KPNIH10_16600.
4) 2-Dehydro-3-deoxy-6-phospho-D-gluconate <=> D-Glyceraldehyde 3-phosphate + Pyruvate (R05605, EC 4.1.2.14). Catalysed by 2-dehydro-3-deoxyphosphogluconate aldolase / (4S)-4-hydroxy-2-oxoglutarate aldolase: KPNIH10_16595.

[Glycine cleavage system (module M00621, complete in this genome)]
1) Glycine + Lipoylprotein <=> [Protein]-S8-aminomethyldihydrolipoyllysine + CO2 (R03425, EC 1.4.4.2). Catalysed by glycine cleavage system P protein (glycine dehydrogenase): KPNIH10_21940.
2) [Protein]-S8-aminomethyldihydrolipoyllysine + Tetrahydrofolate <=> Dihydrolipoylprotein + 5,10-Methylenetetrahydrofolate + Ammonia (R04125, EC 2.1.2.10). Catalysed by glycine cleavage system T protein (aminomethyltransferase): gcvT (KPNIH10_21950).
3) Dihydrolipoylprotein => Lipoylprotein. Dihydrolipoylprotein + NAD+ <=> Lipoylprotein + NADH + H+ (R03815, EC 1.8.1.4). Catalysed by dihydrolipoyl dehydrogenase: KPNIH10_04225, KPNIH10_05000.
4) From the substrate of step 2: Glycine + Tetrahydrofolate => Ammonia + 5,10-Methylenetetrahydrofolate. Glycine + Tetrahydrofolate + NAD+ <=> 5,10-Methylenetetrahydrofolate + Ammonia + CO2 + NADH + H+ (R01221, EC 1.4.1.27). Catalysed by glycine cleavage system P protein (glycine dehydrogenase): KPNIH10_21940; dihydrolipoyl dehydrogenase: KPNIH10_04225, KPNIH10_05000; glycine cleavage system T protein (aminomethyltransferase): gcvT; glycine cleavage system H protein: KPNIH10_21945.

[Serine biosynthesis, glycerate-3P => serine (module M00020, complete in this genome)]
1) 3-Phospho-D-glycerate => 3-Phosphonooxypyruvate. 3-Phospho-D-glycerate + NAD+ <=> 3-Phosphonooxypyruvate + NADH + H+ (R01513, EC 1.1.1.95). Catalysed by D-3-phosphoglycerate dehydrogenase / 2-oxoglutarate reductase: KPNIH10_04970, KPNIH10_07350, KPNIH10_21985.
2) 3-Phosphonooxypyruvate => O-Phospho-L-serine. O-Phospho-L-serine + 2-Oxoglutarate <=> 3-Phosphonooxypyruvate + L-Glutamate (R04173, EC 2.6.1.52). Catalysed by phosphoserine aminotransferase: KPNIH10_09110.
3) O-Phospho-L-serine => L-Serine. O-Phospho-L-serine + H2O <=> L-Serine + Orthophosphate (R00582, EC 3.1.3.3). Catalysed by phosphoserine phosphatase: serB (KPNIH10_03550).

[Pyruvate oxidation, pyruvate => acetyl-CoA (module M00307, complete in this genome)]
1) Pyruvate + Thiamin diphosphate => 2-(alpha-Hydroxyethyl)thiamine diphosphate. Pyruvate + Thiamin diphosphate <=> 2-(alpha-Hydroxyethyl)thiamine diphosphate + CO2 (R00014, EC 1.2.4.1). Catalysed by pyruvate dehydrogenase E1 component: aceE (KPNIH10_04215).
2) 2-(alpha-Hydroxyethyl)thiamine diphosphate + Enzyme N6-(lipoyl)lysine <=> [Dihydrolipoyllysine-residue acetyltransferase] S-acetyldihydrolipoyllysine + Thiamin diphosphate (R03270, EC 1.2.4.1). Catalysed by pyruvate dehydrogenase E1 component: aceE.
3) [Dihydrolipoyllysine-residue acetyltransferase] S-acetyldihydrolipoyllysine => Acetyl-CoA + Enzyme N6-(dihydrolipoyl)lysine. Acetyl-CoA + Enzyme N6-(dihydrolipoyl)lysine <=> CoA + [Dihydrolipoyllysine-residue acetyltransferase] S-acetyldihydrolipoyllysine (R02569, EC 2.3.1.12). Catalysed by pyruvate dehydrogenase E2 component (dihydrolipoyllysine-residue acetyltransferase): aceF (KPNIH10_04220), KPNIH10_05005.
- Alternative to steps 1-3: Pyruvate => Acetyl-CoA. Pyruvate + CoA + NAD+ <=> Acetyl-CoA + CO2 + NADH + H+ (R00209, EC 1.2.1.104). Catalysed by pyruvate dehydrogenase E1 component: aceE; dihydrolipoyl dehydrogenase: KPNIH10_04225, KPNIH10_05000; pyruvate dehydrogenase E2 component (dihydrolipoyllysine-residue acetyltransferase): aceF, KPNIH10_05005. Alternatively: 2 Reduced ferredoxin + Acetyl-CoA + CO2 + 2 H+ <=> 2 Oxidized ferredoxin + Pyruvate + CoA (R01196, EC 1.2.7.1). Catalysed by pyruvate-ferredoxin/flavodoxin oxidoreductase: KPNIH10_11790. Alternatively: Pyruvate + CoA + Oxidized flavodoxin <=> Acetyl-CoA + CO2 + Reduced flavodoxin (R10866, EC 1.2.8.1). Catalysed by pyruvate-ferredoxin/flavodoxin oxidoreductase: KPNIH10_11790.
4) Enzyme N6-(dihydrolipoyl)lysine => Enzyme N6-(lipoyl)lysine. Reaction R07618 (KPNIH10_04225, KPNIH10_05000), as in step 6 of module M00009.

[Cysteine biosynthesis, serine => cysteine (module M00021, complete in this genome)]
1) L-Serine => O-Acetyl-L-serine. L-Serine + Acetyl-CoA <=> O-Acetyl-L-serine + CoA (R00586, EC 2.3.1.30). Catalysed by serine O-acetyltransferase: cysE (KPNIH10_25440).
2) O-Acetyl-L-serine + Hydrogen sulfide => L-Cysteine. O-Acetyl-L-serine + Hydrogen sulfide <=> L-Cysteine + Acetate (R00897, EC 2.5.1.47). Catalysed by cysteine synthase: KPNIH10_05765, KPNIH10_18690.

[Phosphate acetyltransferase-acetate kinase pathway, acetyl-CoA => acetate (module M00579, complete in this genome)]
1) Acetyl-CoA <=> Acetyl phosphate. Acetyl-CoA + Orthophosphate <=> CoA + Acetyl phosphate (R00230, EC 2.3.1.8). Catalysed by phosphate acetyltransferase: KPNIH10_18325.
2) Acetyl phosphate <=> Acetate. ATP + Acetate <=> ADP + Acetyl phosphate (R00315, EC 2.7.2.1). Catalysed by acetate kinase: KPNIH10_18320.

[Reductive pentose phosphate cycle (Calvin cycle) (module M00165, partly present)]
1) CO2 + D-Ribulose 1,5-bisphosphate => 3-Phospho-D-glycerate. Reaction R00024. No gene is listed for this step.
2) 3-Phospho-D-glycerate <=> 3-Phospho-D-glyceroyl phosphate. Reaction R01512 (KPNIH10_22020), as in step 7 of module M00001.
3) 3-Phospho-D-glyceroyl phosphate <=> D-Glyceraldehyde 3-phosphate. Reaction R01061 (KPNIH10_10335, KPNIH10_12035, KPNIH10_13185), as in step 6 of module M00001.
4) D-Glyceraldehyde 3-phosphate <=> Glycerone phosphate. Reaction R01015 (KPNIH10_25710), as in step 5 of module M00001.
5) D-Glyceraldehyde 3-phosphate + Glycerone phosphate <=> D-Fructose 1,6-bisphosphate. Reaction R01068 (KPNIH10_00250, KPNIH10_05455, KPNIH10_22015, KPNIH10_17630), as in step 4 of module M00001.
6) D-Fructose 1,6-bisphosphate => D-Fructose 6-phosphate. D-Fructose 1,6-bisphosphate + H2O <=> D-Fructose 6-phosphate + Orthophosphate (R00762, EC 3.1.3.11). Catalysed by fructose-1,6-bisphosphatase II: KPNIH10_25690; fructose-1,6-bisphosphatase I: KPNIH10_02425.
7) D-Fructose 6-phosphate + D-Glyceraldehyde 3-phosphate <=> D-Erythrose 4-phosphate + D-Xylulose 5-phosphate. Reaction R01067 (KPNIH10_07155, KPNIH10_07160, KPNIH10_08305, KPNIH10_08310, KPNIH10_18885, KPNIH10_22030), as in step 8 of module M00004.
8) D-Erythrose 4-phosphate + Glycerone phosphate => Sedoheptulose 1,7-bisphosphate. Sedoheptulose 1,7-bisphosphate <=> Glycerone phosphate + D-Erythrose 4-phosphate (R01829, EC 4.1.2.13). Catalysed by fructose-bisphosphate aldolase, class II: KPNIH10_00250, KPNIH10_05455, KPNIH10_22015; fructose-bisphosphate aldolase, class I: KPNIH10_17630.
9) From the product of step 7: D-Erythrose 4-phosphate + D-Fructose 6-phosphate <=> Sedoheptulose 7-phosphate + D-Glyceraldehyde 3-phosphate. Reaction R08575 (KPNIH10_03655, KPNIH10_18880), as in step 7 of module M00004.
10) From the product of step 8: Sedoheptulose 1,7-bisphosphate => Sedoheptulose 7-phosphate. Reaction R01845. No gene is listed for this step.
11) Sedoheptulose 7-phosphate + D-Glyceraldehyde 3-phosphate <=> D-Ribose 5-phosphate + D-Xylulose 5-phosphate. Reaction R01641 (KPNIH10_07155, KPNIH10_07160, KPNIH10_08305, KPNIH10_08310, KPNIH10_18885, KPNIH10_22030), as in step 6 of module M00004.
12) D-Ribose 5-phosphate <=> D-Ribulose 5-phosphate. Reaction R01056 (KPNIH10_21990), as in step 5 of module M00004.
13) From the product of step 11: D-Xylulose 5-phosphate <=> D-Ribulose 5-phosphate. Reaction R01529 (KPNIH10_24435), as in step 4 of module M00004.
14) D-Ribulose 5-phosphate => D-Ribulose 1,5-bisphosphate. ATP + D-Ribulose 5-phosphate <=> ADP + D-Ribulose 1,5-bisphosphate (R01523, EC 2.7.1.19). Catalysed by phosphoribulokinase: KPNIH10_24355.

[Reductive citrate cycle (Arnon-Buchanan cycle) (module M00173, partly present)]
1) Acetyl-CoA <=> Pyruvate. Reaction R01196 (KPNIH10_11790), as in the alternative to steps 1-3 of module M00307. Alternatively: Reaction R10866 (KPNIH10_11790), as in the alternative to steps 1-3 of module M00307.
2) Pyruvate => Phosphoenolpyruvate. ATP + Pyruvate + H2O <=> AMP + Phosphoenolpyruvate + Orthophosphate (R00199, EC 2.7.9.2). Catalysed by pyruvate, water dikinase: KPNIH10_15530.
3) Phosphoenolpyruvate => Oxaloacetate. Orthophosphate + Oxaloacetate <=> H2O + Phosphoenolpyruvate + CO2 (R00345, EC 4.1.1.31). Catalysed by phosphoenolpyruvate carboxylase: KPNIH10_00500.
4) Oxaloacetate <=> (S)-Malate. Reaction R00342 (KPNIH10_23760), as in step 10 of module M00009.
5) (S)-Malate <=> Fumarate. Reaction R01082 (KPNIH10_12105, KPNIH10_12255, fumC), as in step 9 of module M00009.
6) Fumarate <=> Succinate. Reaction R02164 (sdhA, sdhB, sdhC, sdhD, KPNIH10_02070, KPNIH10_02065, KPNIH10_02060, KPNIH10_02055), as in step 8 of module M00009.
7) Succinate <=> Succinyl-CoA. Reaction R00405 (KPNIH10_07865, sucC), as in step 7 of module M00009.
8) Succinyl-CoA <=> 2-Oxoglutarate. Reaction R01197. No gene is listed for this step.
9) 2-Oxoglutarate <=> Isocitrate. Reaction R00267 (KPNIH10_10065), as in step 3 of module M00009.
10) Isocitrate => cis-Aconitate. Reaction R01900 (KPNIH10_10790, KPNIH10_04245), as in step 2 of module M00009.
11) cis-Aconitate => Citrate. Reaction R01325 (KPNIH10_10790, KPNIH10_04245), as in step 2 of module M00009.
12) Citrate => (3S)-Citryl-CoA. Reaction R01322. No gene is listed for this step.
13) (3S)-Citryl-CoA => Oxaloacetate + Acetyl-CoA. Reaction R00354. No gene is listed for this step.

[Formaldehyde assimilation, serine pathway (module M00346, partly present)]
1) Glycine => L-Serine. 5,10-Methylenetetrahydrofolate + Glycine + H2O <=> Tetrahydrofolate + L-Serine (R00945, EC 2.1.2.1). Catalysed by glycine hydroxymethyltransferase: KPNIH10_19540.
2) L-Serine => Hydroxypyruvate. Reaction R00588. No gene is listed for this step.
3) Hydroxypyruvate => D-Glycerate. Reaction R01388. No gene is listed for this step.
4) D-Glycerate => 2-Phospho-D-glycerate. D-Glycerate + ATP <=> 2-Phospho-D-glycerate + ADP (R08572, EC 2.7.1.165). Catalysed by glycerate 2-kinase: KPNIH10_10690.
5) 2-Phospho-D-glycerate <=> Phosphoenolpyruvate. Reaction R00658 (eno), as in step 9 of module M00001.
6) Phosphoenolpyruvate => Oxaloacetate. Reaction R00345 (KPNIH10_00500), as in step 3 of module M00173.
7) Oxaloacetate <=> (S)-Malate. Reaction R00342 (KPNIH10_23760), as in step 10 of module M00009.
8) (S)-Malate => L-Malyl-CoA. Reaction R01256. No gene is listed for this step.
9) L-Malyl-CoA <=> Glyoxylate. Reaction R00473. No gene is listed for this step.
10) Glyoxylate => Glycine. Reaction R00588. No gene is listed for this step.

[Further reactions]
- Acetyl-CoA => Malonyl-CoA. ATP + Acetyl-CoA + HCO3- <=> ADP + Orthophosphate + Malonyl-CoA (R00742, EC 6.4.1.2). Catalysed by acetyl-CoA carboxylase, biotin carboxylase subunit: KPNIH10_23865; acetyl-CoA carboxylase carboxyl transferase subunit alpha: KPNIH10_04640; acetyl-CoA carboxylase carboxyl transferase subunit beta: KPNIH10_18415; acetyl-CoA carboxylase biotin carboxyl carrier protein: KPNIH10_23860.
- 3-Hydroxypropionyl-CoA => Propenoyl-CoA. 3-Hydroxypropionyl-CoA <=> Propenoyl-CoA + H2O (R03045, EC 4.2.1.17). Catalysed by 3-hydroxyacyl-CoA dehydrogenase / enoyl-CoA hydratase / 3-hydroxybutyryl-CoA epimerase: fadJ (KPNIH10_18500); 3-hydroxyacyl-CoA dehydrogenase / enoyl-CoA hydratase / 3-hydroxybutyryl-CoA epimerase / enoyl-CoA isomerase: fadB (KPNIH10_00985).
- Crotonoyl-CoA <=> (S)-3-Hydroxybutanoyl-CoA. (S)-3-Hydroxybutanoyl-CoA <=> Crotonoyl-CoA + H2O (R03026, EC 4.2.1.17). Catalysed by 3-hydroxyacyl-CoA dehydrogenase / enoyl-CoA hydratase / 3-hydroxybutyryl-CoA epimerase: fadJ; 3-hydroxyacyl-CoA dehydrogenase / enoyl-CoA hydratase / 3-hydroxybutyryl-CoA epimerase / enoyl-CoA isomerase: fadB.
- (S)-3-Hydroxybutanoyl-CoA <=> Acetoacetyl-CoA. (S)-3-Hydroxybutanoyl-CoA + NAD+ <=> Acetoacetyl-CoA + NADH + H+ (R01975, EC 1.1.1.35). Catalysed by 3-hydroxyacyl-CoA dehydrogenase / enoyl-CoA hydratase / 3-hydroxybutyryl-CoA epimerase: fadJ; 3-hydroxyacyl-CoA dehydrogenase / enoyl-CoA hydratase / 3-hydroxybutyryl-CoA epimerase / enoyl-CoA isomerase: fadB.
- Acetoacetyl-CoA <=> Acetyl-CoA. 2 Acetyl-CoA <=> CoA + Acetoacetyl-CoA (R00238, EC 2.3.1.9). Catalysed by acetyl-CoA C-acetyltransferase: KPNIH10_13100, KPNIH10_14980, KPNIH10_21590.
- Hydrogen peroxide => Oxygen. 2 Hydrogen peroxide <=> Oxygen + 2 H2O (R00009, EC 1.11.1.6). Catalysed by catalase: katE (KPNIH10_10580).
- (S)-Malate <=> Pyruvate. (S)-Malate + NAD+ <=> Pyruvate + CO2 + NADH + H+ (R00214, EC 1.1.1.38). Catalysed by malate dehydrogenase (oxaloacetate-decarboxylating): KPNIH10_13935.
- Acetate => Acetyl-CoA. ATP + Acetate + CoA <=> AMP + Diphosphate + Acetyl-CoA (R00235, EC 6.2.1.1). Catalysed by acetyl-CoA synthetase: KPNIH10_01675.
- CO2 => Formate. CO2 + Hydrogen <=> Formate (R12754, EC 1.17.98.5). Catalysed by formate dehydrogenase (hydrogenase) / hydrogen-dependent carbon dioxide reductase: KPNIH10_15165.
- 10-Formyltetrahydrofolate => 5,10-Methenyltetrahydrofolate. 5,10-Methenyltetrahydrofolate + H2O <=> 10-Formyltetrahydrofolate + H+ (R01655, EC 3.5.4.9). Catalysed by methylenetetrahydrofolate dehydrogenase (NADP+) / methenyltetrahydrofolate cyclohydrolase: KPNIH10_06150.
- 5,10-Methenyltetrahydrofolate => 5,10-Methylenetetrahydrofolate. 5,10-Methylenetetrahydrofolate + NADP+ <=> 5,10-Methenyltetrahydrofolate + NADPH (R01220, EC 1.5.1.5). Catalysed by methylenetetrahydrofolate dehydrogenase (NADP+) / methenyltetrahydrofolate cyclohydrolase: KPNIH10_06150.
- 5,10-Methylenetetrahydrofolate => 5-Methyltetrahydrofolate. 5-Methyltetrahydrofolate + NAD+ <=> 5,10-Methylenetetrahydrofolate + NADH + H+ (R07168, EC 1.5.1.54). Catalysed by methylenetetrahydrofolate reductase (NADH): metF (KPNIH10_00470).
- 3-Oxopropanoate => Acetyl-CoA. 3-Oxopropanoate + CoA + NAD+ <=> Acetyl-CoA + CO2 + NADH + H+ (R00705, EC 1.2.1.18, 1.2.1.27). Catalysed by malonate-semialdehyde dehydrogenase (acetylating) / methylmalonate-semialdehyde dehydrogenase: KPNIH10_02670.
- 3-Oxopropanoate => Acetyl-CoA. 3-Oxopropanoate + CoA + NADP+ <=> Acetyl-CoA + CO2 + NADPH + H+ (R00706, EC 1.2.1.18). Catalysed by malonate-semialdehyde dehydrogenase (acetylating) / methylmalonate-semialdehyde dehydrogenase: KPNIH10_02670.
- 2-Dehydro-3-deoxy-D-gluconate => 2-Dehydro-3-deoxy-6-phospho-D-gluconate. ATP + 2-Dehydro-3-deoxy-D-gluconate <=> ADP + 2-Dehydro-3-deoxy-6-phospho-D-gluconate (R01541, EC 2.7.1.45). Catalysed by 2-dehydro-3-deoxygluconokinase: KPNIH10_25040, KPNIH10_25235.
- Oxaloacetate => Phosphoenolpyruvate. ATP + Oxaloacetate <=> ADP + Phosphoenolpyruvate + CO2 (R00341, EC 4.1.1.49). Catalysed by phosphoenolpyruvate carboxykinase (ATP): KPNIH10_16175, KPNIH10_24515.
- (S)-Malate <=> Pyruvate + CO2. (S)-Malate + NADP+ <=> Pyruvate + CO2 + NADPH + H+ (R00216, EC 1.1.1.40). Catalysed by malate dehydrogenase (oxaloacetate-decarboxylating)(NADP+): KPNIH10_18875.
- D-Ribose 5-phosphate <=> 5-Phospho-alpha-D-ribose 1-diphosphate. ATP + D-Ribose 5-phosphate <=> AMP + 5-Phospho-alpha-D-ribose 1-diphosphate (R01049, EC 2.7.6.1). Catalysed by ribose-phosphate pyrophosphokinase: KPNIH10_15925.
- 2-Oxoglutarate <=> L-Glutamate. L-Glutamate + NADP+ + H2O <=> 2-Oxoglutarate + Ammonia + NADPH + H+ (R00248, EC 1.4.1.3). Catalysed by glutamate dehydrogenase (NAD(P)+): KPNIH10_11975.
- (Z)-But-2-ene-1,2,3-tricarboxylate <=> (2S,3R)-3-Hydroxybutane-1,2,3-tricarboxylate. (2S,3R)-3-Hydroxybutane-1,2,3-tricarboxylate <=> (Z)-But-2-ene-1,2,3-tricarboxylate + H2O (R04425, EC 4.2.1.99). Catalysed by aconitate hydratase 2 / 2-methylisocitrate dehydratase: KPNIH10_04245; aconitate hydratase A / 2-methylisocitrate dehydratase: KPNIH10_10790.
- (S)-3-Hydroxybutanoyl-CoA <=> Acetoacetyl-CoA. (S)-3-Hydroxybutanoyl-CoA + NADP+ <=> Acetoacetyl-CoA + NADPH + H+ (R01976, EC 1.1.1.157). Catalysed by 3-hydroxybutyryl-CoA dehydrogenase: KPNIH10_11895, KPNIH10_14985.
- 2-Oxoglutarate => Succinyl-CoA. 2-Oxoglutarate + CoA + NAD+ <=> Succinyl-CoA + CO2 + NADH + H+ (R08549, EC 1.2.1.105). Catalysed by 2-oxoglutarate dehydrogenase E1 component: KPNIH10_07850; dihydrolipoyl dehydrogenase: KPNIH10_04225, KPNIH10_05000; 2-oxoglutarate dehydrogenase E2 component (dihydrolipoamide succinyltransferase): KPNIH10_07855.
- alpha-D-Glucose 6-phosphate <=> beta-D-Fructose 6-phosphate (R02740, EC 5.3.1.9). Catalysed by glucose-6-phosphate isomerase: pgi.
- L-Serine => Ammonia + Pyruvate. L-Serine <=> Pyruvate + Ammonia (R00220, EC 4.3.1.17, 4.3.1.19). Catalysed by L-serine dehydratase: KPNIH10_16415, KPNIH10_20995; threonine dehydratase: KPNIH10_00635, KPNIH10_16225.
- Formate => CO2. Formate + NAD+ <=> H+ + CO2 + NADH (R00519, EC 1.17.1.9). Catalysed by formate dehydrogenase major subunit: KPNIH10_00215, KPNIH10_00220; formate dehydrogenase iron-sulfur subunit: KPNIH10_00210; formate dehydrogenase subunit gamma: KPNIH10_00205.
- D-Gluconic acid => 6-Phospho-D-gluconate. ATP + D-Gluconic acid <=> ADP + 6-Phospho-D-gluconate (R01737, EC 2.7.1.12). Catalysed by gluconokinase: gntK (KPNIH10_24665).
- Formaldehyde => Formate. S-Formylglutathione + H2O <=> Formate + Glutathione (R00527, EC 3.1.2.12). Catalysed by S-formylglutathione hydrolase: KPNIH10_17845.
- Formaldehyde => Formate. S-(Hydroxymethyl)glutathione + NAD+ <=> S-Formylglutathione + NADH + H+ (R06983, EC 1.1.1.284). Catalysed by S-(hydroxymethyl)glutathione dehydrogenase / alcohol dehydrogenase: KPNIH10_14475.

[Modules complete in this genome]
- Serine biosynthesis, glycerate-3P => serine (M00020)
- Cysteine biosynthesis, serine => cysteine (M00021)
- Citrate cycle, first carbon oxidation, oxaloacetate => 2-oxoglutarate (M00010)
- Citrate cycle, second carbon oxidation, 2-oxoglutarate => oxaloacetate (M00011)
- Glyoxylate cycle (M00012)
- Glycolysis, core module involving three-carbon compounds (M00002)
- Pentose phosphate pathway (Pentose phosphate cycle) (M00004)
- PRPP biosynthesis, ribose-5P => PRPP (M00005)
- Pentose phosphate pathway, oxidative phase, glucose-6P => ribulose-5P (M00006)
- Glycolysis (Embden-Meyerhof pathway), glucose => pyruvate (M00001)
- Pentose phosphate pathway, non-oxidative phase, fructose-6P => ribose-5P (M00007)
- Entner-Doudoroff pathway, glucose-6P => glyceraldehyde-3P + pyruvate (M00008)
- Citrate cycle (TCA cycle, Krebs cycle) (M00009)
- Glycine cleavage system (M00621)
- Phosphate acetyltransferase-acetate kinase pathway, acetyl-CoA => acetate (M00579)
- CAM (Crassulacean acid metabolism), dark (M00168)
- Pyruvate oxidation, pyruvate => acetyl-CoA (M00307)
